One subsystem of GCF_000203855.3_ASM20385v3_genomic (zimmmermann-kogadeeva-group/GEMsembler), a genome-scale metabolic model of an organism or community that the file does not name: 3 reactions and 1 gene.

1. (R)-Prunasin beta-D-glucohydrolase, EC 3.2.1.118
   H2O + (R)-Prunasin => D-Glucose + Mandelonitrile  (cytosol)
   Genes: NC_004567.2_656115_655372

2. (R)-Prunasin beta-D-glucohydrolase, EC 3.2.1.118
   H2O + (R)-Prunasin => beta-D-Glucose + Mandelonitrile  (cytosol)
   Genes: NC_004567.2_656115_655372

3. (R)-Prunasin beta-D-glucohydrolase, EC 3.2.1.118
   H2O + (R)-Prunasin => Mandelonitrile + ALPHA-D-GLUCOSE  (cytosol)
   Genes: NC_004567.2_656115_655372

Subsystem: amygdalin and prunasin degradation